Pathway: Microbial metabolism in diverse environments - Sodalis glossinidius
KEGG pathway sgl01120
Organism: Sodalis glossinidius (Prokaryotes > Bacteria > Enterobacteria > Sodalis)
The steps and any description are KEGG's general ones. This genome's genes are matched to them by orthology.
Class: Pathway map

## Pentose phosphate pathway (Pentose phosphate cycle) (module M00004, complete in this genome)
1. beta-D-Glucose 6-phosphate <=> D-Glucono-1,5-lactone 6-phosphate. beta-D-Glucose 6-phosphate + NADP+ <=> D-Glucono-1,5-lactone 6-phosphate + NADPH + H+ (R02736, EC 1.1.1.363, 1.1.1.49). Catalysed by glucose-6-phosphate 1-dehydrogenase: SG1270. Alternatively: beta-D-Glucose 6-phosphate + NAD+ <=> D-Glucono-1,5-lactone 6-phosphate + NADH + H+ (R10907, EC 1.1.1.363). Catalysed by glucose-6-phosphate 1-dehydrogenase: SG1270.
2. D-Glucono-1,5-lactone 6-phosphate <=> 6-Phospho-D-gluconate. D-Glucono-1,5-lactone 6-phosphate + H2O <=> 6-Phospho-D-gluconate (R02035, EC 3.1.1.31). Catalysed by 6-phosphogluconolactonase: SG0900.
3. 6-Phospho-D-gluconate <=> D-Ribulose 5-phosphate. 6-Phospho-D-gluconate + NADP+ <=> D-Ribulose 5-phosphate + CO2 + NADPH + H+ (R01528, EC 1.1.1.44). Catalysed by 6-phosphogluconate dehydrogenase: SG1122. Alternatively: 6-Phospho-D-gluconate + NAD+ <=> D-Ribulose 5-phosphate + CO2 + NADH + H+ (R10221, EC 1.1.1.343). Catalysed by 6-phosphogluconate dehydrogenase: SG1122.
4. D-Ribulose 5-phosphate <=> D-Xylulose 5-phosphate (R01529, EC 5.1.3.1). Catalysed by ribulose-phosphate 3-epimerase: SG2305.
5. From the product of step 3: D-Ribulose 5-phosphate <=> D-Ribose 5-phosphate. D-Ribose 5-phosphate <=> D-Ribulose 5-phosphate (R01056, EC 5.3.1.6). Catalysed by ribose 5-phosphate isomerase A: SG2010.
6. D-Ribose 5-phosphate + D-Xylulose 5-phosphate <=> Sedoheptulose 7-phosphate + D-Glyceraldehyde 3-phosphate. Sedoheptulose 7-phosphate + D-Glyceraldehyde 3-phosphate <=> D-Ribose 5-phosphate + D-Xylulose 5-phosphate (R01641, EC 2.2.1.1). Catalysed by transketolase: SG1715.
7. Sedoheptulose 7-phosphate + D-Glyceraldehyde 3-phosphate <=> D-Erythrose 4-phosphate + D-Fructose 6-phosphate (R08575, EC 2.2.1.2). Catalysed by transaldolase: SG1714.
8. D-Erythrose 4-phosphate + D-Xylulose 5-phosphate <=> D-Fructose 6-phosphate + D-Glyceraldehyde 3-phosphate. D-Fructose 6-phosphate + D-Glyceraldehyde 3-phosphate <=> D-Erythrose 4-phosphate + D-Xylulose 5-phosphate (R01067, EC 2.2.1.1). Catalysed by transketolase: SG1715.
9. D-Fructose 6-phosphate <=> alpha-D-Glucose 6-phosphate. alpha-D-Glucose 6-phosphate <=> D-Fructose 6-phosphate (R13199, EC 5.3.1.9). Catalysed by glucose-6-phosphate isomerase: SG2146.
10. alpha-D-Glucose 6-phosphate <=> beta-D-Glucose 6-phosphate (R02739, EC 5.1.3.15, 5.3.1.9). Catalysed by glucose-6-phosphate 1-epimerase: SG1346; glucose-6-phosphate isomerase: SG2146.

## Assimilatory sulfate reduction, sulfate => H2S (module M00176, complete in this genome)
1. Sulfate <=> Adenylyl sulfate. ATP + Sulfate <=> Diphosphate + Adenylyl sulfate (R00529, EC 2.7.7.4). Catalysed by sulfate adenylyltransferase subunit 1: SG0522; sulfate adenylyltransferase subunit 2: SG0521.
2. Adenylyl sulfate <=> 3'-Phosphoadenylyl sulfate. ATP + Adenylyl sulfate <=> ADP + 3'-Phosphoadenylyl sulfate (R00509, EC 2.7.1.25). Catalysed by adenylylsulfate kinase: SG0523.
3. 3'-Phosphoadenylyl sulfate <=> Sulfite. Thioredoxin + 3'-Phosphoadenylyl sulfate <=> Thioredoxin disulfide + Sulfite + Adenosine 3',5'-bisphosphate (R02021, EC 1.8.4.8). Catalysed by phosphoadenosine phosphosulfate reductase: SG0518.
4. Sulfite <=> Hydrogen sulfide. Hydrogen sulfide + 3 NADP+ + 3 H2O <=> Sulfite + 3 NADPH + 3 H+ (R00858, EC 1.8.1.2). Catalysed by sulfite reductase (NADPH) flavoprotein alpha-component: SG0516; sulfite reductase (NADPH) hemoprotein beta-component: SG0517.

## Phosphate acetyltransferase-acetate kinase pathway, acetyl-CoA => acetate (module M00579, complete in this genome)
1. Acetyl-CoA <=> Acetyl phosphate. Acetyl-CoA + Orthophosphate <=> CoA + Acetyl phosphate (R00230, EC 2.3.1.8). Catalysed by phosphate acetyltransferase: SG1607.
2. Acetyl phosphate <=> Acetate. ATP + Acetate <=> ADP + Acetyl phosphate (R00315, EC 2.7.2.1). Catalysed by acetate kinase: SG1606.

## Reductive pentose phosphate cycle (Calvin cycle) (module M00165, partly present)
1. CO2 + D-Ribulose 1,5-bisphosphate <=> 3-Phospho-D-glycerate. Reaction R00024. No gene is listed for this step.
2. 3-Phospho-D-glycerate <=> 3-Phospho-D-glyceroyl phosphate. ATP + 3-Phospho-D-glycerate <=> ADP + 3-Phospho-D-glyceroyl phosphate (R01512, EC 2.7.2.3). Catalysed by phosphoglycerate kinase: SG2015.
3. 3-Phospho-D-glyceroyl phosphate <=> D-Glyceraldehyde 3-phosphate. D-Glyceraldehyde 3-phosphate + Orthophosphate + NAD+ <=> 3-Phospho-D-glyceroyl phosphate + NADH + H+ (R01061, EC 1.2.1.12). Catalysed by glyceraldehyde 3-phosphate dehydrogenase (phosphorylating): SG1347.
4. D-Glyceraldehyde 3-phosphate <=> Glycerone phosphate (R01015, EC 5.3.1.1). Catalysed by triosephosphate isomerase (TIM): SG2176.
5. D-Glyceraldehyde 3-phosphate + Glycerone phosphate <=> D-Fructose 1,6-bisphosphate. D-Fructose 1,6-bisphosphate <=> Glycerone phosphate + D-Glyceraldehyde 3-phosphate (R01068, EC 4.1.2.13). Catalysed by fructose-bisphosphate aldolase, class II: SG2014.
6. D-Fructose 1,6-bisphosphate <=> D-Fructose 6-phosphate. D-Fructose 1,6-bisphosphate + H2O <=> D-Fructose 6-phosphate + Orthophosphate (R00762, EC 3.1.3.11). Catalysed by fructose-1,6-bisphosphatase I: SG0356.
7. D-Fructose 6-phosphate + D-Glyceraldehyde 3-phosphate <=> D-Erythrose 4-phosphate + D-Xylulose 5-phosphate. Reaction R01067 (SG1715), as in step 8 of module M00004.
8. D-Erythrose 4-phosphate + Glycerone phosphate <=> Sedoheptulose 1,7-bisphosphate. Sedoheptulose 1,7-bisphosphate <=> Glycerone phosphate + D-Erythrose 4-phosphate (R01829, EC 4.1.2.13). Catalysed by fructose-bisphosphate aldolase, class II: SG2014.
9. From the product of step 7: D-Erythrose 4-phosphate + D-Fructose 6-phosphate <=> Sedoheptulose 7-phosphate + D-Glyceraldehyde 3-phosphate. Reaction R08575 (SG1714), as in step 7 of module M00004.
10. From the product of step 8: Sedoheptulose 1,7-bisphosphate <=> Sedoheptulose 7-phosphate. Reaction R01845. No gene is listed for this step.
11. Sedoheptulose 7-phosphate + D-Glyceraldehyde 3-phosphate <=> D-Ribose 5-phosphate + D-Xylulose 5-phosphate. Reaction R01641 (SG1715), as in step 6 of module M00004.
12. D-Ribose 5-phosphate <=> D-Ribulose 5-phosphate. Reaction R01056 (SG2010), as in step 5 of module M00004.
13. From the product of step 11: D-Xylulose 5-phosphate <=> D-Ribulose 5-phosphate. Reaction R01529 (SG2305), as in step 4 of module M00004.
14. D-Ribulose 5-phosphate <=> D-Ribulose 1,5-bisphosphate. Reaction R01523. No gene is listed for this step.

## Ectoine biosynthesis, aspartate => ectoine (module M00033, partly present)
1. L-Aspartate <=> 4-Phospho-L-aspartate. ATP + L-Aspartate <=> ADP + 4-Phospho-L-aspartate (R00480, EC 2.7.2.4). Catalysed by aspartate kinase: SG2147; bifunctional aspartokinase / homoserine dehydrogenase 1: SG0404.
2. 4-Phospho-L-aspartate <=> L-Aspartate 4-semialdehyde. L-Aspartate 4-semialdehyde + Orthophosphate + NADP+ <=> 4-Phospho-L-aspartate + NADPH + H+ (R02291, EC 1.2.1.11). Catalysed by aspartate-semialdehyde dehydrogenase: SG2330.
3. L-Aspartate 4-semialdehyde <=> L-2,4-Diaminobutanoate. L-Glutamate + L-Aspartate 4-semialdehyde <=> 2-Oxoglutarate + L-2,4-Diaminobutanoate (R06977, EC 2.6.1.76). Catalysed by diaminobutyrate-2-oxoglutarate transaminase: SGP1_0046.
4. L-2,4-Diaminobutanoate <=> N(gamma)-Acetyldiaminobutyrate. Reaction R06978. No gene is listed for this step.
5. N(gamma)-Acetyldiaminobutyrate <=> Ectoine. Reaction R06979. No gene is listed for this step.

## Further reactions
Acetyl-CoA <=> Malonyl-CoA. ATP + Acetyl-CoA + HCO3- <=> ADP + Orthophosphate + Malonyl-CoA (R00742, EC 6.4.1.2). Catalysed by acetyl-CoA carboxylase, biotin carboxylase subunit: SG0152; acetyl-CoA carboxylase carboxyl transferase subunit alpha: SG1927; acetyl-CoA carboxylase carboxyl transferase subunit beta: SG1617; acetyl-CoA carboxylase biotin carboxyl carrier protein: SG0153.
Succinate <=> Fumarate. Quinone + Succinate <=> Hydroquinone + Fumarate (R02164, EC 1.3.5.1). Catalysed by succinate dehydrogenase flavoprotein subunit: SG0874; succinate dehydrogenase iron-sulfur subunit: SG0875; succinate dehydrogenase cytochrome b subunit: SG0872; succinate dehydrogenase membrane anchor subunit: SG0873; succinate dehydrogenase iron-sulfur subunit: SG1547; succinate dehydrogenase subunit D: SG1548.
Fumarate <=> (S)-Malate. (S)-Malate <=> Fumarate + H2O (R01082, EC 4.2.1.2). Catalysed by fumarate hydratase, class II: SG1462.
Acetaldehyde <=> Acetyl-CoA. Acetaldehyde + CoA + NAD+ <=> Acetyl-CoA + NADH + H+ (R00228, EC 1.2.1.10). Catalysed by acetaldehyde dehydrogenase / alcohol dehydrogenase: SG1372.
Pyruvate <=> Phosphoenolpyruvate. ATP + Pyruvate + H2O <=> AMP + Phosphoenolpyruvate + Orthophosphate (R00199, EC 2.7.9.2). Catalysed by pyruvate, water dikinase: SG1429.
Succinate <=> Succinyl-CoA. ATP + Succinate + CoA <=> ADP + Orthophosphate + Succinyl-CoA (R00405, EC 6.2.1.5). Catalysed by succinyl-CoA synthetase alpha subunit: SG0879; succinyl-CoA synthetase beta subunit: SG0878.
2-Oxoglutarate <=> Isocitrate. Isocitrate + NADP+ <=> 2-Oxoglutarate + CO2 + NADPH + H+ (R00267, EC 1.1.1.42). Catalysed by isocitrate dehydrogenase: SG0700.
Isocitrate <=> cis-Aconitate. Isocitrate <=> cis-Aconitate + H2O (R01900, EC 4.2.1.3). Catalysed by aconitate hydratase 2 / 2-methylisocitrate dehydratase: SG0477.
cis-Aconitate <=> Citrate. Citrate <=> cis-Aconitate + H2O (R01325, EC 4.2.1.3). Catalysed by aconitate hydratase 2 / 2-methylisocitrate dehydratase: SG0477.
Oxaloacetate + Acetyl-CoA <=> Citrate. Citrate + CoA <=> Acetyl-CoA + H2O + Oxaloacetate (R00351, EC 2.3.3.1). Catalysed by citrate synthase: SG0871.
Isocitrate <=> Oxalosuccinate. Isocitrate + NADP+ <=> Oxalosuccinate + NADPH + H+ (R01899, EC 1.1.1.42). Catalysed by isocitrate dehydrogenase: SG0700.
Oxalosuccinate <=> 2-Oxoglutarate. Oxalosuccinate <=> 2-Oxoglutarate + CO2 (R00268, EC 1.1.1.42). Catalysed by isocitrate dehydrogenase: SG0700.
2-Oxoglutarate <=> L-Glutamate. L-Glutamate + NADP+ + H2O <=> 2-Oxoglutarate + Ammonia + NADPH + H+ (R00248, EC 1.4.1.3). Catalysed by glutamate dehydrogenase (NAD(P)+): SG0175.
5-Oxopentanoate <=> Glutarate. 5-Oxopentanoate + NAD+ + H2O <=> Glutarate + NADH + H+ (R02401, EC 1.2.1.20). Catalysed by succinate-semialdehyde dehydrogenase / glutarate-semialdehyde dehydrogenase: SG0164.
Glycine <=> L-Serine. 5,10-Methylenetetrahydrofolate + Glycine + H2O <=> Tetrahydrofolate + L-Serine (R00945, EC 2.1.2.1). Catalysed by glycine hydroxymethyltransferase: SG1775.
2-Phospho-D-glycerate <=> Phosphoenolpyruvate. 2-Phospho-D-glycerate <=> Phosphoenolpyruvate + H2O (R00658, EC 4.2.1.11). Catalysed by enolase 1/2/3: SG0513.
Acetate <=> Acetyl-CoA. ATP + Acetate + CoA <=> AMP + Diphosphate + Acetyl-CoA (R00235, EC 6.2.1.1). Catalysed by acetyl-CoA synthetase: SG2122.
10-Formyltetrahydrofolate <=> 5,10-Methenyltetrahydrofolate. 5,10-Methenyltetrahydrofolate + H2O <=> 10-Formyltetrahydrofolate + H+ (R01655, EC 3.5.4.9). Catalysed by methylenetetrahydrofolate dehydrogenase (NADP+) / methenyltetrahydrofolate cyclohydrolase: SG0706.
5,10-Methenyltetrahydrofolate <=> 5,10-Methylenetetrahydrofolate. 5,10-Methylenetetrahydrofolate + NADP+ <=> 5,10-Methenyltetrahydrofolate + NADPH (R01220, EC 1.5.1.5). Catalysed by methylenetetrahydrofolate dehydrogenase (NADP+) / methenyltetrahydrofolate cyclohydrolase: SG0706.
5,10-Methylenetetrahydrofolate <=> 5-Methyltetrahydrofolate. 5-Methyltetrahydrofolate + NAD+ <=> 5,10-Methylenetetrahydrofolate + NADH + H+ (R07168, EC 1.5.1.54). Catalysed by methylenetetrahydrofolate reductase (NADH): SG2162.
Ascorbate <=> L-Ascorbate 6-phosphate. Protein N(pi)-phospho-L-histidine + Ascorbate <=> Protein histidine + L-Ascorbate 6-phosphate (R07671, EC 2.7.1.194). Catalysed by ascorbate PTS system EIIA or EIIAB component: PTS system IIA component (SG2041); ascorbate PTS system EIIB component: PTS system IIB component (SG2042).
L-Ribulose 5-phosphate <=> D-Xylulose 5-phosphate (R05850, EC 5.1.3.4). Catalysed by L-ribulose-5-phosphate 4-epimerase: SG1415.
2-Dehydro-3-deoxy-D-gluconate <=> 2-Dehydro-3-deoxy-6-phospho-D-gluconate. ATP + 2-Dehydro-3-deoxy-D-gluconate <=> ADP + 2-Dehydro-3-deoxy-6-phospho-D-gluconate (R01541, EC 2.7.1.45). Catalysed by 2-dehydro-3-deoxygluconokinase: SG0067.
D-Fructose 6-phosphate <=> D-Fructose 1,6-bisphosphate. ATP + D-Fructose 6-phosphate <=> ADP + D-Fructose 1,6-bisphosphate (R00756, EC 2.7.1.11). Catalysed by 6-phosphofructokinase 1: SG2178.
Oxaloacetate <=> Phosphoenolpyruvate. ATP + Oxaloacetate <=> ADP + Phosphoenolpyruvate + CO2 (R00341, EC 4.1.1.49). Catalysed by phosphoenolpyruvate carboxykinase (ATP): SG2317.
(Z)-But-2-ene-1,2,3-tricarboxylate <=> (2S,3R)-3-Hydroxybutane-1,2,3-tricarboxylate. (2S,3R)-3-Hydroxybutane-1,2,3-tricarboxylate <=> (Z)-But-2-ene-1,2,3-tricarboxylate + H2O (R04425, EC 4.2.1.99). Catalysed by aconitate hydratase 2 / 2-methylisocitrate dehydratase: SG0477.
(S)-Malate <=> Oxaloacetate. (S)-Malate + Quinone <=> Oxaloacetate + Hydroquinone (R00361, EC 1.1.5.4). Catalysed by malate dehydrogenase (quinone): SG1751.
Pyruvate <=> Phosphoenolpyruvate. ATP + Pyruvate <=> ADP + Phosphoenolpyruvate (R00200, EC 2.7.1.40). Catalysed by pyruvate kinase: SG1268, SG1438.
Pyruvate <=> Acetyl-CoA. Pyruvate + CoA + NAD+ <=> Acetyl-CoA + CO2 + NADH + H+ (R00209, EC 1.2.1.104). Catalysed by pyruvate dehydrogenase E1 component: SG0467; dihydrolipoyl dehydrogenase: SG0469; pyruvate dehydrogenase E2 component (dihydrolipoyllysine-residue acetyltransferase): SG0468.
Pyruvate <=> Acetyl-CoA. Acetyl-CoA + Formate <=> CoA + Pyruvate (R00212, EC 2.3.1.54). Catalysed by formate C-acetyltransferase: SG0988.
Succinate semialdehyde <=> Succinate. Succinate semialdehyde + NAD+ + H2O <=> Succinate + NADH + H+ (R00713, EC 1.2.1.16). Catalysed by succinate-semialdehyde dehydrogenase / glutarate-semialdehyde dehydrogenase: SG0164.
Succinate semialdehyde <=> Succinate. Succinate semialdehyde + NADP+ + H2O <=> Succinate + NADPH + H+ (R00714, EC 1.2.1.16, 1.2.1.79). Catalysed by succinate-semialdehyde dehydrogenase / glutarate-semialdehyde dehydrogenase: SG0164.
L-Glutamate <=> 2-Oxoglutarate. L-Glutamate + NAD+ + H2O <=> 2-Oxoglutarate + Ammonia + NADH + H+ (R00243, EC 1.4.1.3). Catalysed by glutamate dehydrogenase (NAD(P)+): SG0175.
2-Oxoglutarate <=> Succinyl-CoA. 2-Oxoglutarate + CoA + NAD+ <=> Succinyl-CoA + CO2 + NADH + H+ (R08549, EC 1.2.1.105). Catalysed by 2-oxoglutarate dehydrogenase E1 component: SG0876; dihydrolipoyl dehydrogenase: SG0469; 2-oxoglutarate dehydrogenase E2 component (dihydrolipoamide succinyltransferase): SG0877.
L-Glutamate <=> L-Glutamyl-tRNA(Glu). tRNA(Glu) + L-Glutamate + ATP <=> L-Glutamyl-tRNA(Glu) + Diphosphate + AMP (R05578, EC 6.1.1.17). Catalysed by glutamyl-tRNA synthetase: SG1676.
L-Glutamyl-tRNA(Glu) <=> (S)-4-Amino-5-oxopentanoate. L-Glutamyl-tRNA(Glu) + NADPH + H+ <=> (S)-4-Amino-5-oxopentanoate + tRNA(Glu) + NADP+ (R04109, EC 1.2.1.70). Catalysed by glutamyl-tRNA reductase: SG1877.
(S)-4-Amino-5-oxopentanoate <=> 5-Aminolevulinate. 5-Aminolevulinate <=> (S)-4-Amino-5-oxopentanoate (R02272, EC 5.4.3.8). Catalysed by glutamate-1-semialdehyde 2,1-aminomutase: SG0500.
5-Aminolevulinate <=> Porphobilinogen. 2 5-Aminolevulinate <=> Porphobilinogen + 2 H2O (R00036, EC 4.2.1.24). Catalysed by porphobilinogen synthase: SG1529.
Porphobilinogen <=> Hydroxymethylbilane. 4 Porphobilinogen + H2O <=> Hydroxymethylbilane + 4 Ammonia (R00084, EC 2.5.1.61). Catalysed by hydroxymethylbilane synthase: SG2366.
Hydroxymethylbilane <=> Uroporphyrinogen III. Hydroxymethylbilane <=> Uroporphyrinogen III + H2O (R03165, EC 4.2.1.75). Catalysed by uroporphyrinogen-III synthase: SG2367.
Uroporphyrinogen III <=> Precorrin 2. 2 S-Adenosyl-L-methionine + Uroporphyrinogen III <=> 2 S-Adenosyl-L-homocysteine + Precorrin 2 (R03194, EC 2.1.1.107). Catalysed by uroporphyrin-III C-methyltransferase / precorrin-2 dehydrogenase / sirohydrochlorin ferrochelatase: SG0520; uroporphyrin-III C-methyltransferase: SG2368.
Precorrin 2 <=> Sirohydrochlorin. Precorrin 2 + NAD+ <=> Sirohydrochlorin + NADH + H+ (R03947, EC 1.3.1.76). Catalysed by uroporphyrin-III C-methyltransferase / precorrin-2 dehydrogenase / sirohydrochlorin ferrochelatase: SG0520.
3-Phospho-D-glycerate <=> 3-Phosphonooxypyruvate. 3-Phospho-D-glycerate + NAD+ <=> 3-Phosphonooxypyruvate + NADH + H+ (R01513, EC 1.1.1.95). Catalysed by D-3-phosphoglycerate dehydrogenase / 2-oxoglutarate reductase: SG2009.
Glycerone phosphate <=> Methylglyoxal. Glycerone phosphate <=> Methylglyoxal + Orthophosphate (R01016, EC 4.2.3.3). Catalysed by methylglyoxal synthase: SG1032.
D-Ribose 5-phosphate <=> 5-Phospho-alpha-D-ribose 1-diphosphate. ATP + D-Ribose 5-phosphate <=> AMP + 5-Phospho-alpha-D-ribose 1-diphosphate (R01049, EC 2.7.6.1). Catalysed by ribose-phosphate pyrophosphokinase: SG1880.
L-Serine <=> O-Acetyl-L-serine. L-Serine + Acetyl-CoA <=> O-Acetyl-L-serine + CoA (R00586, EC 2.3.1.30). Catalysed by serine O-acetyltransferase: SG2183.
Hydrogen sulfide + O-Acetyl-L-serine <=> Acetate + L-Cysteine. O-Acetyl-L-serine + Hydrogen sulfide <=> L-Cysteine + Acetate (R00897, EC 2.5.1.47). Catalysed by cysteine synthase: SG1700.
L-Serine <=> 5,10-Methylenetetrahydromethanopterin. L-Serine + 5,6,7,8-Tetrahydromethanopterin <=> 5,10-Methylenetetrahydromethanopterin + Glycine + H2O (R09099, EC 2.1.2.1). Catalysed by glycine hydroxymethyltransferase: SG1775.
2-Phospho-D-glycerate <=> 3-Phospho-D-glycerate (R01518, EC 5.4.2.11). Catalysed by 2,3-bisphosphoglycerate-dependent phosphoglycerate mutase: SG0894.
alpha-D-Glucose 6-phosphate <=> beta-D-Fructose 6-phosphate (R02740, EC 5.3.1.9). Catalysed by glucose-6-phosphate isomerase: SG2146.
4-Hydroxybenzoate <=> Phenol. 4-Hydroxybenzoate <=> Phenol + CO2 (R01238, EC 4.1.1.61). Catalysed by flavin prenyltransferase: SG1612.
S-Formylglutathione <=> Formate. S-Formylglutathione + H2O <=> Formate + Glutathione (R00527, EC 3.1.2.12). Catalysed by S-formylglutathione hydrolase: SG0956.
D-Gluconic acid <=> 6-Phospho-D-gluconate. ATP + D-Gluconic acid <=> ADP + 6-Phospho-D-gluconate (R01737, EC 2.7.1.12). Catalysed by gluconokinase: SG2151.
L-Aspartate 4-semialdehyde <=> (2S,4S)-4-Hydroxy-2,3,4,5-tetrahydrodipicolinate. L-Aspartate 4-semialdehyde + Pyruvate <=> (2S,4S)-4-Hydroxy-2,3,4,5-tetrahydrodipicolinate + H2O (R10147, EC 4.3.3.7). Catalysed by 4-hydroxy-tetrahydrodipicolinate synthase: SG1726.
(S)-Allantoin <=> Allantoate. (S)-Allantoin + H2O <=> Allantoate (R02425, EC 3.5.2.5). Catalysed by allantoinase: SG0593.
Ammonia <=> L-Glutamine. ATP + L-Glutamate + Ammonia <=> ADP + Orthophosphate + L-Glutamine (R00253, EC 6.3.1.2). Catalysed by glutamine synthetase: SG1902, SG2230.
3'-Phosphoadenylyl sulfate <=> Adenylyl sulfate. 3'-Phosphoadenylyl sulfate + H2O <=> Adenylyl sulfate + Orthophosphate (R00508, EC 3.1.3.7). Catalysed by 3'(2'), 5'-bisphosphate nucleotidase: SG0350.
O-Succinyl-L-homoserine + Hydrogen sulfide <=> L-Homocysteine + Succinate (R01288, EC 2.5.1.48). Catalysed by cystathionine gamma-synthase: SG2163.
Thiosulfate <=> Sulfite. Thiosulfate + Cyanide ion <=> Sulfite + Thiocyanate (R01931, EC 2.8.1.1). Catalysed by thiosulfate/3-mercaptopyruvate sulfurtransferase: SG1765; thiosulfate sulfurtransferase: SG2328.
D-Glucose 1-phosphate <=> UDP-glucose. UTP + D-Glucose 1-phosphate <=> Diphosphate + UDP-glucose (R00289, EC 2.7.7.9). Catalysed by UTP--glucose-1-phosphate uridylyltransferase: SG1113, SG1367.
UDP-glucose <=> UDP-glucuronate. UDP-glucose + H2O + 2 NAD+ <=> UDP-glucuronate + 2 NADH + 2 H+ (R00286, EC 1.1.1.22). Catalysed by UDPglucose 6-dehydrogenase: SG1368.
O-Phospho-L-serine <=> L-Serine. O-Phospho-L-serine + H2O <=> L-Serine + Orthophosphate (R00582, EC 3.1.3.3). Catalysed by phosphoserine phosphatase: SG0398.
Ethanol <=> Acetaldehyde. Ethanol + NAD+ <=> Acetaldehyde + NADH + H+ (R00754, EC 1.1.1.1). Catalysed by acetaldehyde dehydrogenase / alcohol dehydrogenase: SG1372.
D-Fructose 1-phosphate <=> Glycerone phosphate. D-Fructose 1-phosphate <=> Glycerone phosphate + D-Glyceraldehyde (R02568, EC 4.1.2.13). Catalysed by fructose-bisphosphate aldolase, class II: SG2014.
D-Glucose 1-phosphate <=> alpha-D-Glucose. D-Glucose 1-phosphate + H2O <=> alpha-D-Glucose + Orthophosphate (R00947, EC 3.1.3.10). Catalysed by glucose-1-phosphatase: SG2227.
D-Glucose 1-phosphate <=> alpha-D-Glucose 6-phosphate (R00959, EC 5.4.2.2). Catalysed by phosphoglucomutase: SG0866.
Butanal <=> Butanoyl-CoA. Butanal + CoA + NAD+ <=> Butanoyl-CoA + NADH + H+ (R01172, EC 1.2.1.10). Catalysed by acetaldehyde dehydrogenase / alcohol dehydrogenase: SG1372.
Benzoyl phosphate <=> Benzoate. Benzoyl phosphate + H2O <=> Benzoate + Orthophosphate (R01421, EC 3.6.1.7). Catalysed by acylphosphatase: SG1038.
Pyridoxamine <=> Pyridoxal. Pyridoxamine + H2O + Oxygen <=> Pyridoxal + Ammonia + Hydrogen peroxide (R01710, EC 1.4.3.5). Catalysed by pyridoxamine 5'-phosphate oxidase: SG1447.
Pyridoxine <=> Pyridoxal. Pyridoxine + Oxygen <=> Pyridoxal + Hydrogen peroxide (R01711, EC 1.4.3.5). Catalysed by pyridoxamine 5'-phosphate oxidase: SG1447.
L-Homoserine <=> O-Phospho-L-homoserine. ATP + L-Homoserine <=> ADP + O-Phospho-L-homoserine (R01771, EC 2.7.1.39). Catalysed by homoserine kinase: SG0405.
O-Phospho-L-homoserine <=> L-Threonine. O-Phospho-L-homoserine + H2O <=> L-Threonine + Orthophosphate (R01466, EC 4.2.3.1). Catalysed by threonine synthase: SG0406.
L-Threonine <=> Glycine. L-Threonine <=> Glycine + Acetaldehyde (R00751, EC 4.1.2.48). Catalysed by threonine aldolase: SG1098.
L-Homoserine <=> L-Aspartate 4-semialdehyde. L-Homoserine + NAD+ <=> L-Aspartate 4-semialdehyde + NADH + H+ (R01773, EC 1.1.1.3). Catalysed by bifunctional aspartokinase / homoserine dehydrogenase 1: SG0404.
L-Homoserine <=> L-Aspartate 4-semialdehyde. L-Homoserine + NADP+ <=> L-Aspartate 4-semialdehyde + NADPH + H+ (R01775, EC 1.1.1.3). Catalysed by bifunctional aspartokinase / homoserine dehydrogenase 1: SG0404.
L-Homoserine <=> O-Succinyl-L-homoserine. Succinyl-CoA + L-Homoserine <=> CoA + O-Succinyl-L-homoserine (R01777, EC 2.3.1.46). Catalysed by homoserine O-succinyltransferase/O-acetyltransferase: SG2152.
L-Rhamnulose 1-phosphate <=> (S)-Lactaldehyde + Glycerone phosphate. L-Rhamnulose 1-phosphate <=> Glycerone phosphate + (S)-Lactaldehyde (R02263, EC 4.1.2.19). Catalysed by rhamnulose-1-phosphate aldolase: SG2025.
D-Mannonate <=> D-Fructuronate. D-Mannonate + NAD+ <=> D-Fructuronate + NADH + H+ (R02454, EC 1.1.1.57). Catalysed by fructuronate reductase: SG1837.
N-Succinyl-LL-2,6-diaminoheptanedioate <=> LL-2,6-Diaminoheptanedioate. N-Succinyl-LL-2,6-diaminoheptanedioate + H2O <=> Succinate + LL-2,6-Diaminoheptanedioate (R02734, EC 3.5.1.18). Catalysed by succinyl-diaminopimelate desuccinylase: SG1718.
LL-2,6-Diaminoheptanedioate <=> meso-2,6-Diaminoheptanedioate (R02735, EC 5.1.1.7). Catalysed by diaminopimelate epimerase: SG2346.
meso-2,6-Diaminoheptanedioate <=> L-Lysine. meso-2,6-Diaminoheptanedioate <=> L-Lysine + CO2 (R00451, EC 4.1.1.20). Catalysed by diaminopimelate decarboxylase: SG1988, SGP1_0043.
L-Fucose <=> L-Fuculose (R03163, EC 5.3.1.25, 5.3.1.3). Catalysed by L-fucose/D-arabinose isomerase: SG0181.
L-Fuculose <=> L-Fuculose 1-phosphate. ATP + L-Fuculose <=> ADP + L-Fuculose 1-phosphate (R03241, EC 2.7.1.51). Catalysed by L-fuculokinase: SG0180.
L-Fuculose 1-phosphate <=> (S)-Lactaldehyde + Glycerone phosphate. L-Fuculose 1-phosphate <=> Glycerone phosphate + (S)-Lactaldehyde (R02262, EC 4.1.2.17). Catalysed by L-fuculose-phosphate aldolase: SG0183.
O-Phospho-L-serine <=> 3-Phosphonooxypyruvate. O-Phospho-L-serine + 2-Oxoglutarate <=> 3-Phosphonooxypyruvate + L-Glutamate (R04173, EC 2.6.1.52). Catalysed by phosphoserine aminotransferase: SG0990.
2,3,4,5-Tetrahydrodipicolinate <=> (2S,4S)-4-Hydroxy-2,3,4,5-tetrahydrodipicolinate. 2,3,4,5-Tetrahydrodipicolinate + NAD+ + H2O <=> (2S,4S)-4-Hydroxy-2,3,4,5-tetrahydrodipicolinate + NADH + H+ (R04198, EC 1.17.1.8). Catalysed by 4-hydroxy-tetrahydrodipicolinate reductase: SG0418.
2,3,4,5-Tetrahydrodipicolinate <=> (2S,4S)-4-Hydroxy-2,3,4,5-tetrahydrodipicolinate. 2,3,4,5-Tetrahydrodipicolinate + NADP+ + H2O <=> (2S,4S)-4-Hydroxy-2,3,4,5-tetrahydrodipicolinate + NADPH + H+ (R04199, EC 1.17.1.8). Catalysed by 4-hydroxy-tetrahydrodipicolinate reductase: SG0418.
2,3,4,5-Tetrahydrodipicolinate <=> N-Succinyl-2-L-amino-6-oxoheptanedioate. Succinyl-CoA + 2,3,4,5-Tetrahydrodipicolinate + H2O <=> CoA + N-Succinyl-2-L-amino-6-oxoheptanedioate (R04365, EC 2.3.1.117). Catalysed by 2,3,4,5-tetrahydropyridine-2,6-dicarboxylate N-succinyltransferase: SG1946.
trans-3-Chloro-2-propene-1-ol <=> trans-3-Chloroallyl aldehyde. trans-3-Chloro-2-propene-1-ol + NAD+ <=> trans-3-Chloroallyl aldehyde + NADH + H+ (R05233, EC 1.1.1.1). Catalysed by acetaldehyde dehydrogenase / alcohol dehydrogenase: SG1372.
cis-3-Chloro-2-propene-1-ol <=> cis-3-Chloroallyl aldehyde. cis-3-Chloro-2-propene-1-ol + NAD+ <=> cis-3-Chloroallyl aldehyde + NADH + H+ (R05234, EC 1.1.1.1). Catalysed by acetaldehyde dehydrogenase / alcohol dehydrogenase: SG1372.
D-Mannonate <=> 2-Dehydro-3-deoxy-D-gluconate. D-Mannonate <=> 2-Dehydro-3-deoxy-D-gluconate + H2O (R05606, EC 4.2.1.8). Catalysed by mannonate dehydratase: SG1838.
1-Hydroxymethylnaphthalene <=> 1-Naphthaldehyde. 1-Hydroxymethylnaphthalene + NAD+ <=> 1-Naphthaldehyde + NADH + H+ (R06917, EC 1.1.1.1). Catalysed by acetaldehyde dehydrogenase / alcohol dehydrogenase: SG1372.
(2-Naphthyl)methanol <=> 2-Naphthaldehyde. (2-Naphthyl)methanol + NAD+ <=> 2-Naphthaldehyde + NADH + H+ (R06927, EC 1.1.1.1). Catalysed by acetaldehyde dehydrogenase / alcohol dehydrogenase: SG1372.
2-Amino-2-deoxy-D-gluconate <=> D-Glucosaminate-6-phosphate. 2-Amino-2-deoxy-D-gluconate + Protein N(pi)-phospho-L-histidine <=> D-Glucosaminate-6-phosphate + Protein histidine (R10407, EC 2.7.1.203). Catalysed by D-glucosaminate PTS system EIIA component: PTS system IIA component (SG2427); D-glucosaminate PTS system EIIB component: PTS system IIB component (SG2426); D-glucosaminate PTS system EIIC component: PTS system IIC component (SG2425).

## Other genes on the map
SG0179: fucose operon protein [K02431; EC 5.1.3.29]

## Modules complete in this genome
Pentose phosphate pathway (Pentose phosphate cycle) (M00004)
Pentose phosphate pathway, oxidative phase, glucose-6P => ribulose-5P (M00006)
Pentose phosphate pathway, non-oxidative phase, fructose-6P => ribose-5P (M00007)
Assimilatory sulfate reduction, sulfate => H2S (M00176)
Phosphate acetyltransferase-acetate kinase pathway, acetyl-CoA => acetate (M00579)
